Cardiolipin Biosynthesis CL(i-13:0/a-13:0/i-19:0/i-19:0)[rac] (SMP0357729)

Organism: Homo sapiens
Category: Metabolite Pathway / Metabolic

Description
Cardiolipin (CL) is an important component of the inner mitochondrial membrane where it constitutes about 20% of the total lipid composition. It is essential for the optimal function of numerous enzymes that are involved in mitochondrial energy metabolism (Wikipedia). Cardiolipin biosynthesis occurs mainly in the mitochondria, but there also exists an alternative synthesis route for CDP-diacylglycerol that takes place in the endoplasmic reticulum. This second route may supplement this pathway. All membrane-localized enzymes are coloured dark green in the image. First, dihydroxyacetone phosphate (or glycerone phosphate) from glycolysis is used by the cytosolic enzyme glycerol-3-phosphate dehydrogenase [NAD(+)] to synthesize sn-glycerol 3-phosphate. Second, the mitochondrial outer membrane enzyme glycerol-3-phosphate acyltransferase esterifies an acyl-group to the sn-1 position of sn-glycerol 3-phosphate to form 1-acyl-sn-glycerol 3-phosphate (lysophosphatidic acid or LPA). Third, the enzyme 1-acyl-sn-glycerol-3-phosphate acyltransferase converts LPA into phosphatidic acid (PA or 1,2-diacyl-sn-glycerol 3-phosphate) by esterifying an acyl-group to the sn-2 position of the glycerol backbone. PA is then transferred to the inner mitochondrial membrane to continue cardiolipin synthesis. Fourth, magnesium-dependent phosphatidate cytidylyltransferase catalyzes the conversion of PA into CDP-diacylglycerol. Fifth, CDP-diacylglycerol--glycerol-3-phosphate 3-phosphatidyltransferase synthesizes phosphatidylglycerophosphate (PGP). Sixth, phosphatidylglycerophosphatase and protein-tyrosine phosphatase dephosphorylates PGP to form phosphatidylglycerol (PG). Last, cardiolipin synthase catalyzes the synthesis of cardiolipin by transferring a phosphatidyl group from a second CDP-diacylglycerol to PG. It requires a divalent metal cation cofactor.

Reactions among these elements
1. Dihydroxyacetone phosphate + NADH => Glycerol 3-phosphate + NAD; catalysed by Glycerol-3-phosphate dehydrogenase [NAD(+)], cytoplasmic (GPD1)
2. Isotridecanoyl-CoA + Glycerol 3-phosphate => Coenzyme A + LysoPA(i-13:0/0:0); catalysed by Glycerol-3-phosphate acyltransferase (GPAM)
3. LysoPA(i-13:0/0:0) + Anteisotridecanoyl-CoA => PA(i-13:0/a-13:0) + Coenzyme A; catalysed by 1-Acyl-sn-glycerol-3-phosphate acyltransferase epsilon (AGPAT5)
4. Cytidine triphosphate + PA(i-13:0/a-13:0) => Pyrophosphate + CDP-DG(i-13:0/a-13:0); catalysed by Phosphatidate cytidylyltransferase 2 (CDS2)
5. CDP-DG(i-13:0/a-13:0) + Glycerol 3-phosphate => PGP(i-13:0/a-13:0) + Cytidine monophosphate; catalysed by CDP-diacylglycerol--glycerol-3-phosphate 3-phosphatidyltransferase, mitochondrial (PGS1)

Proteins
Glycerol-3-phosphate dehydrogenase [NAD(+)], cytoplasmic (GPD1, P21695); 1-Acyl-sn-glycerol-3-phosphate acyltransferase epsilon (AGPAT5, Q9NUQ2); Phosphatidate cytidylyltransferase 2 (CDS2, O95674); CDP-diacylglycerol--glycerol-3-phosphate 3-phosphatidyltransferase, mitochondrial (PGS1, Q32NB8); Phosphatidylglycerophosphatase and protein-tyrosine phosphatase 1 (PTPMT1, Q8WUK0); Cardiolipin synthase (CRLS1, Q9UJA2); Glycerol-3-phosphate acyltransferase

Genes in the diagram
GPAM

Metabolites
Anteisotridecanoyl-CoA; CDP-DG(i-13:0/a-13:0); CDP-DG(i-19:0/i-19:0); Coenzyme A; Cytidine monophosphate; Cytidine triphosphate; Dihydroxyacetone phosphate; Glycerol 3-phosphate; Hydrogen Ion; Isotridecanoyl-CoA; LysoPA(i-13:0/0:0); NAD; NADH; PA(i-13:0/a-13:0); PG(16:0/16:0); PGP(i-13:0/a-13:0); Phosphate; Pyrophosphate; Water

References
PMID 16678169, PMID 21173190, PMID 22409430, PMID 18238778, PMID 16460752, PMID 24549054, PMID 7772607, PMID 14702039, PMID 17974005